One subsystem of Corynebacterium_ureicelerivorans (opencobra/cobratoolbox), a genome-scale metabolic model of Corynebacterium ureicelerivorans: 10 reactions and 9 genes.

reaction | equation | compartment | EC | gene rule | PMID
glutamate-1-semialdehyde aminotransferase | L-Glutamate 1-semialdehyde ⇌ 5-Amino-4-oxopentanoate | cytosol | 5.4.3.8 | g.244935.CDS.515 | -
Porphobilinogen Synthase | 2 5-Amino-4-oxopentanoate → 2 Water + proton + Porphobilinogen | cytosol | 4.2.1.24 | g.244935.CDS.881 | -
Hydroxymethylbilane Synthase | Water + 4 Porphobilinogen → Hydroxymethylbilane + 4 Ammonium | cytosol | 2.5.1.61, 4.3.1.8 | g.244935.CDS.646 | -
Uroporphyrinogen-Iii Synthase | Hydroxymethylbilane → Water + Uroporphyrinogen III | cytosol | 4.2.1.75 | g.244935.CDS.230 | -
Uroporphyrinogen Decarboxylase (Uroporphyrinogen Iii) | 4 proton + Uroporphyrinogen III → 4 carbon dioxide + Coproporphyrinogen III | cytosol | 4.1.1.37 | g.244935.CDS.347 | -
Coproporphyrinogen Oxidase (O2 Required) | Coproporphyrinogen III + 2 proton + O2 → 2 carbon dioxide + 2 Water + Protoporphyrinogen IX | cytosol | 1.3.3.3 | g.244935.CDS.1718 | -
protoporphyrin hydrolase | 3 O2 + 2 Protoporphyrinogen IX → 6 Water + 2 Protoporphyrin | cytosol | - | g.244935.CDS.979 | -
Ferrochelatase, Cytosol | Fe2+ + Protoporphyrin → 2 proton + Protoheme | cytosol | - | g.244935.CDS.1809 | -
Heme O synthase | Farnesyl diphosphate + Water + Protoheme → Heme O + Diphosphate | cytosol | 2.5.1.- | g.244935.CDS.1264 | -
uroporphyrinogen decarboxylase (uroporphyrinogen I) | UroporphyrinogenI + 4 proton → 4 carbon dioxide + Coproporphyrinogen I | cytosol | - | g.244935.CDS.347 | -

Subsystem: Heme synthesis